A KEGG organism pathway
Organism: Saccharolobus islandicus HVE10/4 (Prokaryotes > Archaea > Thermoproteota > Saccharolobus)
The steps and any description are KEGG's general ones. This genome's genes are matched to them by orthology.

[Reactions]
  Benzoyl phosphate => Benzoate. Benzoyl phosphate + H2O <=> Benzoate + Orthophosphate (R01421, EC 3.6.1.7). Catalysed by acylphosphatase: SiH_1278.
  Phenol => 4-Hydroxybenzoate. 4-Hydroxybenzoate <=> Phenol + CO2 (R01238, EC 4.1.1.61). Catalysed by flavin prenyltransferase: SiH_1643.
  Crotonoyl-CoA => (S)-3-Hydroxybutanoyl-CoA. (S)-3-Hydroxybutanoyl-CoA <=> Crotonoyl-CoA + H2O (R03026, EC 4.2.1.17). Catalysed by enoyl-CoA hydratase: SiH_2641.
  Benzamide => Benzoate. Benzamide + H2O <=> Benzoate + Ammonia (R05590, EC 3.5.1.4). Catalysed by amidase: SiH_0352.

Name of this pathway: Aminobenzoate degradation - Saccharolobus islandicus HVE10/4
KEGG pathway sih00627
Class: Metabolism > Xenobiotics biodegradation and metabolism
